Tetrahydrobiopterin metabolism in Streptococcus mutans TCI 163
Subsystem of AGORA2 Streptococcus mutans TCI 163, a genome-scale metabolic model of Streptococcus mutans TCI 163, version 2.01. It holds 3 reactions and 3 genes.

1. 6, 7-Dihydropteridine Reductase (DHPR), EC 1.5.1.34
   6,7-dihydrobiopterin + H+ + NADH -> NAD+ + 5,6,7,8-tetrahydrobiopterin  (cytosol)
   Genes: K7W_RS0107125 or K7W_RS0105585

2. GTP Cyclohydrolase I (GTPCI), EC 3.5.4.16
   GTP + H2O -> 7,8-dihydroneopterin 3-triphosphate(4-) + Formate + H+  (cytosol)
   Genes: K7W_RS0104260

3. NADPH:6, 7-Dihydropteridine Oxidoreductase Ec:1.5.1.34 (r0398)
   6,7-dihydrobiopterin + H+ + NADPH -> NADP+ + 5,6,7,8-tetrahydrobiopterin  (cytosol)
   Genes: K7W_RS0107125 or K7W_RS0105585

Genes: K7W_RS0107125, K7W_RS0105585, K7W_RS0104260